Draft network from ecol: genome-scale metabolic model of Ralstonia pseudosolanacearum GMI1000

The model has 1603 reactions, 1571 metabolites and 683 genes. Metabolites by compartment: cytoplasm 906, periplasm 341, extracellular 324.
The model file names no subsystems; reactions are grouped by the subsystem or pathway that their identifiers have in BiGG, VMH, KEGG or MetaCyc, so a group may be only a fragment of its pathway.

Subsystems (reactions, genes):
- Transport, Inner Membrane: 211, 83
- Exchange and demand reactions: 172, 0
- Cofactor and Prosthetic Group Biosynthesis: 164, 118
- Exchange/demand reaction: 158, 0
- Glycerophospholipid Metabolism: 119, 16
- Cell Envelope Biosynthesis: 105, 35
- Nucleotide Salvage Pathway: 91, 43
- Alternate Carbon Metabolism: 87, 71
- Inorganic Ion Transport and Metabolism: 79, 35
- Lipopolysaccharide Biosynthesis / Recycling: 38, 27
- Membrane Lipid Metabolism: 33, 12
- Murein Recycling: 33, 16
- Oxidative Phosphorylation: 31, 51
- Transport, Outer Membrane: 22, 11
- Arginine and Proline Metabolism: 22, 22
- Unassigned: 21, 20
- Purine and Pyrimidine Biosynthesis: 21, 18
- tRNA Charging: 19, 21
- Tyrosine, Tryptophan, and Phenylalanine Metabolism: 18, 16
- Murein Biosynthesis: 15, 7
- Valine, Leucine, and Isoleucine Metabolism: 14, 13
- Glycolysis/Gluconeogenesis: 14, 18
- Threonine and Lysine Metabolism: 12, 13
- Cysteine Metabolism: 11, 16
- Citric Acid Cycle: 10, 13
- Methionine Metabolism: 9, 12
- Pentose Phosphate Pathway: 9, 9
- Histidine Metabolism: 9, 8
- Methylglyoxal Metabolism: 8, 6
- Folate Metabolism: 7, 8
- Nitrogen Metabolism: 7, 6
- Glycine and Serine Metabolism: 7, 7
- Anaplerotic Reactions: 6, 8
- Pyruvate Metabolism: 6, 8
- Glutamate Metabolism: 5, 7
- Alanine and Aspartate Metabolism: 5, 7
- Glyoxylate Metabolism: 3, 3
- Reactions with no subsystem: 2, 0

Biomass reaction E. coli biomass objective function (iJO1366) - WT - with 53.95 GAM estimate: 0.088988 L-Cysteine [cytoplasm] + 7e-06 Molybdate [cytoplasm] + 0.214798 L-Proline [cytoplasm] + 0.092056 L-Histidine [cytoplasm] + 0.234232 L-Aspartate [cytoplasm] + 0.234232 L-Asparagine [cytoplasm] + 0.004952 Calcium [cytoplasm] + 0.00229 cardiolipin (tetrahexadec-9-enoyl, n-C16:1) [periplasm] + 0.006744 Spermidine [cytoplasm] + 0.000673 three disacharide linked murein units (tetrapeptide crosslinked tetrapeptide (A2pm-greater_thanD-ala) & tetrapeptide corsslinked tetrapeptide (A2pm-greater_thanD-ala)) (middle of chain) [periplasm] + 0.000223 2-Demethylmenaquinol 8 [cytoplasm] + 0.004952 Chloride [cytoplasm] + 0.000223 5,6,7,8-Tetrahydrofolate [cytoplasm] + 4.5e-05 Nicotinamide adenine dinucleotide - reduced [cytoplasm] + 0.008253 magnesium [cytoplasm] + 0.180021 L-Phenylalanine [cytoplasm] + 0.333448 L-Lysine [cytoplasm] + 0.000223 Protoheme [cytoplasm] + 0.009618 phosphatidylethanolamine (dihexadec-9enoyl, n-C16:1) [cytoplasm] + 0.005381 two linked disacharide tetrapeptide murein units (uncrosslinked, middle of chain) [periplasm] + 0.006388 Fe2+ [cytoplasm] + 0.024732 phosphatidylethanolamine (dihexadec-9enoyl, n-C16:1) [periplasm] + 0.133993 L-Tyrosine [cytoplasm] + 0.012379 Ammonium [cytoplasm] + 0.595297 Glycine [cytoplasm] + 0.209684 L-Serine [cytoplasm] + 0.000307 nickel [cytoplasm] + 2e-06 Biotin [cytoplasm] + 0.001787 Nicotinamide adenine dinucleotide [cytoplasm] + 0.000223 Pyridoxal 5'-phosphate [cytoplasm] + 0.000116 bis-molybdopterin guanine dinucleotide [cytoplasm] + 0.000168 Coenzyme A [cytoplasm] + 0.000223 Flavin adenine dinucleotide oxidized [cytoplasm] + 0.001345 two linked disacharide tripeptide murein units (uncrosslinked, middle of chain) [periplasm] + 0.000223 S-Adenosyl-L-methionine [cytoplasm] + 2.4e-05 Co2+ [cytoplasm] + 0.282306 L-Isoleucine [cytoplasm] + 0.255712 L-Glutamine [cytoplasm] + 0.000223 5,10-Methylenetetrahydrofolate [cytoplasm] + 0.000223 Menaquinol 8 [cytoplasm] + 0.411184 L-Valine [cytoplasm] + 0.000223 Enterochelin [cytoplasm] + 0.012366 phosphatidylethanolamine (dihexadecanoyl, n-C16:0) [cytoplasm] + 0.024805 dTTP [cytoplasm] + 0.004439 Phosphatidylglycerol (dihexadec-9-enoyl, n-C16:1) [cytoplasm] + 0.149336 L-Methionine [cytoplasm] + 0.031798 phosphatidylethanolamine (dihexadecanoyl, n-C16:0) [periplasm] + 0.003805 Phosphatidylglycerol (dihexadec-9-enoyl, n-C16:1) [periplasm] + 0.005448 two disacharide linked murein units, tetrapeptide corsslinked tetrapeptide (A2pm-greater_thanD-ala) (middle of chain) [periplasm] + 3.1e-05 Malonyl-CoA [cytoplasm] + 0.000223 Riboflavin [cytoplasm] + 54.12 ATP [cytoplasm] + 0.000223 10-Formyltetrahydrofolate [cytoplasm] + 0.00118 cardiolipin (tetraoctadec-11-enoyl, n-C18:1) [periplasm] + 0.000223 Reduced glutathione [cytoplasm] + 0.000248 [4Fe-4S] iron-sulfur cluster [cytoplasm] + 0.000223 Thiamine diphosphate [cytoplasm] + 0.000324 Zinc [cytoplasm] + 9.8e-05 Succinyl-CoA [cytoplasm] + 0.140101 UTP [cytoplasm] + 0.255712 L-Glutamate [cytoplasm] + 0.008151 core oligosaccharide lipid A [extracellular] + 0.28742 L-Arginine [cytoplasm] + 0.025612 dGTP [cytoplasm] + 0.246506 L-Threonine [cytoplasm] + 0.000279 Acetyl-CoA [cytoplasm] + 0.000223 Heme O [cytoplasm] + 0.000605 two disacharide linked murein units, tripeptide crosslinked tetrapeptide (A2pm-greater_thanD-ala) (middle of chain) [periplasm] + 0.007428 Fe3+ [cytoplasm] + 0.025612 dCTP [cytoplasm] + 0.000658 Mn2+ [cytoplasm] + 0.004126 Sulfate [cytoplasm] + 48.7529 H2O [cytoplasm] + 0.000223 5-Methyltetrahydrofolate [cytoplasm] + 0.129799 CTP [cytoplasm] + 5.5e-05 Undecaprenyl diphosphate [cytoplasm] + 0.437778 L-Leucine [cytoplasm] + 7e-06 molybdopterin cytosine dinucleotide [cytoplasm] + 0.03327 Putrescine [cytoplasm] + 0.000223 Adenosylcobalamin [cytoplasm] + 0.002288 Phosphatidylglycerol (dioctadec-11-enoyl, n-C18:1) [cytoplasm] + 0.004892 Phosphatidylglycerol (dihexadecanoyl, n-C16:0) [periplasm] + 0.000223 Siroheme [cytoplasm] + 2.5e-05 [2Fe-2S] iron-sulfur cluster [cytoplasm] + 0.154187 Glycogen C6H10O5 [cytoplasm] + 0.024805 dATP [cytoplasm] + 0.000112 Nicotinamide adenine dinucleotide phosphate [cytoplasm] + 0.001961 Phosphatidylglycerol (dioctadec-11-enoyl, n-C18:1) [periplasm] + 0.005707 Phosphatidylglycerol (dihexadecanoyl, n-C16:0) [cytoplasm] + 0.012747 phosphatidylethanolamine (dioctadec-11-enoyl, n-C18:1) [periplasm] + 7e-06 molybdopterin guanine dinucleotide [cytoplasm] + 0.000674 Cu2+ [cytoplasm] + 0.209121 GTP [cytoplasm] + 0.002944 cardiolipin (tetrahexadecanoyl, n-C16:0) [periplasm] + 0.055234 L-Tryptophan [cytoplasm] + 0.000223 Ubiquinol-8 [cytoplasm] + 0.000335 Nicotinamide adenine dinucleotide phosphate - reduced [cytoplasm] + 3e-06 lipoate (protein bound) [cytoplasm] + 0.499149 L-Alanine [cytoplasm] + 0.004957 phosphatidylethanolamine (dioctadec-11-enoyl, n-C18:1) [cytoplasm] + 0.000223 chorismate [cytoplasm] + 0.18569 potassium [cytoplasm] => 0.749831 Diphosphate [cytoplasm] + 53.95 ADP [cytoplasm] + 53.9459 Phosphate [cytoplasm] + 53.95 H+ [cytoplasm]

Biomass reaction E. coli biomass objective function (iJO1366) - core - with 53.95 GAM estimate: 5.5e-05 Undecaprenyl diphosphate [cytoplasm] + 0.000709 Cu2+ [cytoplasm] + 0.000223 5,10-Methylenetetrahydrofolate [cytoplasm] + 0.253687 L-Threonine [cytoplasm] + 0.221055 L-Proline [cytoplasm] + 0.343161 L-Lysine [cytoplasm] + 0.00026 [4Fe-4S] iron-sulfur cluster [cytoplasm] + 0.008675 magnesium [cytoplasm] + 0.000223 Flavin adenine dinucleotide oxidized [cytoplasm] + 0.295792 L-Arginine [cytoplasm] + 0.019456 KDO(2)-lipid IV(A) [extracellular] + 0.000122 bis-molybdopterin guanine dinucleotide [cytoplasm] + 0.027017 dCTP [cytoplasm] + 0.241055 L-Aspartate [cytoplasm] + 0.185265 L-Phenylalanine [cytoplasm] + 0.056843 L-Tryptophan [cytoplasm] + 7e-06 Molybdate [cytoplasm] + 0.026166 dATP [cytoplasm] + 48.6015 H2O [cytoplasm] + 0.000223 Pyridoxal 5'-phosphate [cytoplasm] + 54.1248 ATP [cytoplasm] + 0.005205 Chloride [cytoplasm] + 0.094738 L-Histidine [cytoplasm] + 0.195193 potassium [cytoplasm] + 0.000223 Protoheme [cytoplasm] + 0.144104 UTP [cytoplasm] + 0.000341 Zinc [cytoplasm] + 0.26316 L-Glutamate [cytoplasm] + 0.027017 dGTP [cytoplasm] + 0.09158 L-Cysteine [cytoplasm] + 0.000223 5,6,7,8-Tetrahydrofolate [cytoplasm] + 0.290529 L-Isoleucine [cytoplasm] + 0.26316 L-Glutamine [cytoplasm] + 0.013894 two disacharide linked murein units, pentapeptide crosslinked tetrapeptide (A2pm-greater_thanD-ala) (middle of chain) [periplasm] + 0.054154 phosphatidylethanolamine (dihexadec-9enoyl, n-C16:1) [cytoplasm] + 0.001831 Nicotinamide adenine dinucleotide [cytoplasm] + 0.513689 L-Alanine [cytoplasm] + 0.133508 CTP [cytoplasm] + 0.153686 L-Methionine [cytoplasm] + 0.000223 Riboflavin [cytoplasm] + 0.004338 Sulfate [cytoplasm] + 0.000576 Coenzyme A [cytoplasm] + 0.026166 dTTP [cytoplasm] + 0.017868 phosphatidylethanolamine (dihexadecanoyl, n-C16:0) [cytoplasm] + 0.045946 phosphatidylethanolamine (dihexadecanoyl, n-C16:0) [periplasm] + 0.423162 L-Valine [cytoplasm] + 0.000223 2-Octaprenyl-6-hydroxyphenol [cytoplasm] + 2.6e-05 [2Fe-2S] iron-sulfur cluster [cytoplasm] + 0.137896 L-Tyrosine [cytoplasm] + 0.02106 phosphatidylethanolamine (dihexadec-9enoyl, n-C16:1) [periplasm] + 0.013013 Ammonium [cytoplasm] + 2.5e-05 Co2+ [cytoplasm] + 0.000323 nickel [cytoplasm] + 0.000223 S-Adenosyl-L-methionine [cytoplasm] + 0.215096 GTP [cytoplasm] + 0.000223 10-Formyltetrahydrofolate [cytoplasm] + 0.000691 Mn2+ [cytoplasm] + 2e-06 Biotin [cytoplasm] + 0.007808 Fe3+ [cytoplasm] + 0.450531 L-Leucine [cytoplasm] + 0.006715 Fe2+ [cytoplasm] + 0.241055 L-Asparagine [cytoplasm] + 0.005205 Calcium [cytoplasm] + 0.000223 Siroheme [cytoplasm] + 0.612638 Glycine [cytoplasm] + 0.215792 L-Serine [cytoplasm] + 0.000447 Nicotinamide adenine dinucleotide phosphate [cytoplasm] + 0.000223 Thiamine diphosphate [cytoplasm] => 53.9457 Phosphate [cytoplasm] + 0.773903 Diphosphate [cytoplasm] + 53.95 ADP [cytoplasm] + 53.95 H+ [cytoplasm]